fbc_iIA409_20Z (mishakula-group/Dechloromonas_agitata_GSM): Exchange and demand reactions
Organism: an organism or community that the file does not name
27 reactions.

Boundary reactions, cytosol, leaves the system: coenzyme B12; acetate.
Boundary reactions, cytosol, both ways: adenosylcobinamide-GDP.
Boundary reactions, cytosol, closed by default: CO2; formate; lactate; H+.
Boundary reactions, extracellular, closed by default: ethane; methanol.
Boundary reactions, extracellular, both ways: Ca+2; copper; Fe2+; H2O; Mg2+; oxygen; phosphate; sulfate; acetate; H+; CO2; formate; lactate; ethanol; ammonium.
Boundary reactions, extracellular, enters the system: methane.
Boundary reactions, extracellular, leaves the system: nitrate.
Boundary reactions, periplasm, closed by default: ethanol.